RNA degradation in Saccharomyces cerevisiae S288C
Subsystem of ecModel_batch (SysBioChalmers/workshops), a genome-scale metabolic model of Saccharomyces cerevisiae S288C. It holds 18 reactions and 7 genes.

1. phosphofructokinase (arm) (arm_r_0886)
   ATP + D-fructose 6-phosphate -> pmet_r_0886  (cytoplasm)
   Genes: PFK2 [YMR205C] or (PFK1 [YGR240C] and PFK2 [YMR205C])

2. phosphofructokinase (No1) (r_0886No1)
   pmet_r_0886 + 7.7809e-07 prot_P16862 -> ADP + D-fructose 1,6-bisphosphate + H+  (cytoplasm)
   Genes: PFK2 [YMR205C]

3. phosphofructokinase (No2) (r_0886No2)
   pmet_r_0886 + 4.3268e-07 prot_P16862 + 4.3268e-07 prot_P16861 -> ADP + D-fructose 1,6-bisphosphate + H+  (cytoplasm)
   Genes: PFK1 [YGR240C] and PFK2 [YMR205C]

4. phosphofructokinase (s7p) (arm) (arm_r_0887)
   ATP + sedoheptulose 7-phosphate -> pmet_r_0887  (cytoplasm)
   Genes: PFK2 [YMR205C] or (PFK1 [YGR240C] and PFK2 [YMR205C])

5. phosphofructokinase (s7p) (No1) (r_0887No1)
   7.7809e-07 prot_P16862 + pmet_r_0887 -> ADP + H+ + sedoheptulose 1,7-bisphosphate  (cytoplasm)
   Genes: PFK2 [YMR205C]

6. phosphofructokinase (s7p) (No2) (r_0887No2)
   4.3268e-07 prot_P16862 + 4.3268e-07 prot_P16861 + pmet_r_0887 -> ADP + H+ + sedoheptulose 1,7-bisphosphate  (cytoplasm)
   Genes: PFK1 [YGR240C] and PFK2 [YMR205C]

7. enolase (arm) (arm_r_0366)
   2-phospho-D-glyceric acid -> pmet_r_0366  (cytoplasm)
   Genes: ERR2 [YPL281C] or ENO1 [YGR254W] or ENO2 [YHR174W] or ERR3 [YMR323W] or ERR1 [YOR393W]

8. enolase (No1) (r_0366No1)
   pmet_r_0366 + 1.2077e-06 prot_P0CX11 -> H2O + phosphoenolpyruvate  (cytoplasm)
   Genes: ERR2 [YPL281C]

9. enolase (reversible) (arm) (arm_r_0366_REV)
   H2O + phosphoenolpyruvate -> pmet_r_0366_REV  (cytoplasm)
   Genes: ERR2 [YPL281C] or ENO1 [YGR254W] or ENO2 [YHR174W] or ERR3 [YMR323W] or ERR1 [YOR393W]

10. enolase (reversible) (No1) (r_0366_REVNo1)
   8.1531e-06 prot_P0CX11 + pmet_r_0366_REV -> 2-phospho-D-glyceric acid  (cytoplasm)
   Genes: ERR2 [YPL281C]

11. enolase (reversible) (No2) (r_0366_REVNo2)
   1.20773e-06 prot_P00924 + pmet_r_0366_REV -> 2-phospho-D-glyceric acid  (cytoplasm)
   Genes: ENO1 [YGR254W]

12. enolase (reversible) (No3) (r_0366_REVNo3)
   3.9124e-06 prot_P00925 + pmet_r_0366_REV -> 2-phospho-D-glyceric acid  (cytoplasm)
   Genes: ENO2 [YHR174W]

13. enolase (reversible) (No4) (r_0366_REVNo4)
   8.1531e-06 prot_P42222 + pmet_r_0366_REV -> 2-phospho-D-glyceric acid  (cytoplasm)
   Genes: ERR3 [YMR323W]

14. enolase (reversible) (No5) (r_0366_REVNo5)
   8.1531e-06 prot_P0CX10 + pmet_r_0366_REV -> 2-phospho-D-glyceric acid  (cytoplasm)
   Genes: ERR1 [YOR393W]

15. enolase (No2) (r_0366No2)
   pmet_r_0366 + 1.20773e-06 prot_P00924 -> H2O + phosphoenolpyruvate  (cytoplasm)
   Genes: ENO1 [YGR254W]

16. enolase (No3) (r_0366No3)
   pmet_r_0366 + 3.9124e-06 prot_P00925 -> H2O + phosphoenolpyruvate  (cytoplasm)
   Genes: ENO2 [YHR174W]

17. enolase (No4) (r_0366No4)
   pmet_r_0366 + 1.2077e-06 prot_P42222 -> H2O + phosphoenolpyruvate  (cytoplasm)
   Genes: ERR3 [YMR323W]

18. enolase (No5) (r_0366No5)
   pmet_r_0366 + 1.2077e-06 prot_P0CX10 -> H2O + phosphoenolpyruvate  (cytoplasm)
   Genes: ERR1 [YOR393W]